One subsystem of AGORA2 Bacillus cereus BAG3X2 1, a genome-scale metabolic model of Bacillus cereus BAG3X2 1, version 2.01: 3 reactions and 1 gene.

reaction | equation | compartment | EC | gene rule | PMID
3-fluorocyclohexadiene-cis,cis-1,2-diol-1-carboxylate:NAD+oxidoreductase (decarboxylating) | 3-Fluorocyclohexadiene-cis,cis-1,2-diol-1-carboxylate + NAD+ => 3-Fluorocatechol + CO2 + NADH | cytosol | - | WP_000051963.1 | -
4-fluorocyclohexadiene-cis,cis-1,2-diol-1-carboxylate:NAD+oxidoreductase (decarboxylating) | 4-Fluorocyclohexadiene-cis,cis-1,2-diol-1-carboxylate + NAD+ <=> 4-Fluorocatechol + CO2 + NADH | cytosol | - | WP_000051963.1 | -
5-Fluorocyclohexadiene-cis,cis-1,2-diol-1-carboxylate:NAD+oxidoreductase (decarboxylating) | 5-Fluorocyclohexadiene-cis,cis-1,2-diol-1-carboxylate + NAD+ <=> 4-Fluorocatechol + CO2 + NADH | cytosol | - | WP_000051963.1 | -

Subsystem: Fluorobenzoate degradation